Transport reactions in Homo sapiens (part 13 of 21)
Subsystem of blankName (saracardoso/Metabolic_Models), a genome-scale metabolic model of Homo sapiens. It holds 4034 reactions and 586 genes.

2369. MAR06385
   UDP-galactose [cytosol] + UMP [endoplasmic reticulum] => UDP-galactose [endoplasmic reticulum] + UMP [cytosol]
   Genes: SLC35A2
   Evidence: PMID 12759756

2370. MAR04892
   H2O [cytosol] <=> H2O [Golgi apparatus]

2371. MAR04955
   disialyl-T antigen [Golgi apparatus] => disialyl-T antigen [cytosol] Closed in the default model.

2372. MAR07173
   disialyl-T antigen [cytosol] => disialyl-T antigen [extracellular] Closed in the default model.

2373. MAR07201
   Xyl-L-Ser-[protein] [endoplasmic reticulum] => Xyl-L-Ser-[protein] [Golgi apparatus]

2374. MAR07431
   [protein]-L-serine [cytosol] => [protein]-L-serine [Golgi apparatus] Closed in the default model.

2375. MAR07437
   sialyl-Tn antigen [Golgi apparatus] => sialyl-Tn antigen [cytosol] Closed in the default model.

2376. MAR07184
   sialyl-Tn antigen [cytosol] => sialyl-Tn antigen [extracellular] Closed in the default model.

2377. MAR07693
   CMP [Golgi apparatus] + CMP-N-acetylneuraminate [cytosol] <=> CMP [cytosol] + CMP-N-acetylneuraminate [Golgi apparatus]
   Genes: SLC35A1

2378. MAR07740
   PAPS [cytosol] <=> PAPS [Golgi apparatus]
   Genes: SLC35B2

2379. MAR07743
   GDP [cytosol] + H+ [cytosol] <=> GDP [Golgi apparatus] + H+ [Golgi apparatus]
   Genes: KPNA6 or XPO7 or XPO6

2380. MAR07793
   H+ [cytosol] => H+ [Golgi apparatus] Closed in the default model.

2381. MAR08084
   cGMP [cytosol] => cGMP [Golgi apparatus] Closed in the default model.

2382. MAR08086
   cAMP [cytosol] => cAMP [Golgi apparatus] Closed in the default model.

2383. MAR08153
   gal-glcnac-gal-globoside [cytosol] <=> gal-glcnac-gal-globoside [Golgi apparatus]

2384. MAR08157
   sialyl(1,3)-sialyl(2,6)-galactosylgloboside [cytosol] => sialyl(1,3)-sialyl(2,6)-galactosylgloboside [Golgi apparatus] Closed in the default model.

2385. MAR08160
   sialyl(2,3)-sialyl(2,6)-galactosylgloboside [cytosol] => sialyl(2,3)-sialyl(2,6)-galactosylgloboside [Golgi apparatus] Closed in the default model.

2386. MAR08163
   disialylgalactosylgloboside [cytosol] <=> disialylgalactosylgloboside [Golgi apparatus]

2387. MAR08195
   beta-GalNAc-globoside [cytosol] <=> beta-GalNAc-globoside [Golgi apparatus]

2388. MAR08199
   alpha-GalNAc-globoside [cytosol] <=> alpha-GalNAc-globoside [Golgi apparatus]

2389. MAR08205
   D-galactosyl-N-acylsphingosine [cytosol] => D-galactosyl-N-acylsphingosine [Golgi apparatus] Closed in the default model.

2390. MAR08207
   sulfatide galactocerebroside [cytosol] <=> sulfatide galactocerebroside [Golgi apparatus]

2391. MAR08213
   digalactosylceramidesulfate [cytosol] => digalactosylceramidesulfate [Golgi apparatus] Closed in the default model.

2392. MAR08215
   digalactosylceramide [cytosol] => digalactosylceramide [Golgi apparatus] Closed in the default model.

2393. MAR08222
   fucosyl-galactosylgloboside [cytosol] => fucosyl-galactosylgloboside [Golgi apparatus] Closed in the default model.

2394. MAR08230
   9-O-acetylated-GD3 [cytosol] => 9-O-acetylated-GD3 [Golgi apparatus] Closed in the default model.

2395. MAR08232
   9-O-acetylated-GT3 [cytosol] => 9-O-acetylated-GT3 [Golgi apparatus] Closed in the default model.

2396. MAR08241
   SM pool [cytosol] => SM pool [Golgi apparatus] Closed in the default model.

2397. Vesicle Transport of Sphingomyelin from Golgi to Extracellular
   SM pool [Golgi apparatus] => SM pool [extracellular] Closed in the default model.

2398. Endocytosis of Sphingomyelin
   ATP [lysosome] + H2O [lysosome] + SM pool [extracellular] => ADP [lysosome] + H+ [lysosome] + Pi [lysosome] + SM pool [lysosome] Closed in the default model.

2399. MAR08252
   galgalgalthcrm heparan sulfate [cytosol] <=> galgalgalthcrm heparan sulfate [Golgi apparatus]

2400. MAR08265
   fucacgalfucgalacglcgalgluside heparan sulfate [cytosol] <=> fucacgalfucgalacglcgalgluside heparan sulfate [Golgi apparatus]

2401. MAR08269
   fucgalfucgalacglcgalgluside heparan sulfate [cytosol] <=> fucgalfucgalacglcgalgluside heparan sulfate [Golgi apparatus]

2402. MAR08272
   glycolipid [cytosol] => glycolipid [Golgi apparatus] Closed in the default model.

2403. MAR08282
   galfuc12gal14acglcgalgluside heparan sulfate [cytosol] <=> galfuc12gal14acglcgalgluside heparan sulfate [Golgi apparatus]

2404. MAR08289
   type III A glycolipid [cytosol] <=> type III A glycolipid [Golgi apparatus]

2405. MAR08296
   type IIIAb [cytosol] <=> type IIIAb [Golgi apparatus]

2406. MAR08299
   galfucgalacglcgal14acglcgalgluside heparan sulfate [cytosol] => galfucgalacglcgal14acglcgalgluside heparan sulfate [Golgi apparatus] Closed in the default model.

2407. Blood Group Intracellular Transport, EC 3.2.1.23
   galfucgalacglcgal14acglcgalgluside heparan sulfate [Golgi apparatus] <=> G00083 [cytosol]

2408. MAR09646
   G00083 [cytosol] <=> G00083 [extracellular]

2409. MAR08303
   galgalfucfucgalacglcgalacglcgal14acglcgalgluside heparan sulfate [cytosol] <=> galgalfucfucgalacglcgalacglcgal14acglcgalgluside heparan sulfate [Golgi apparatus]

2410. MAR08310
   fucfucfucgalacglc13galacglcgal14acglcgalgluside heparan sulfate [cytosol] <=> fucfucfucgalacglc13galacglcgal14acglcgalgluside heparan sulfate [Golgi apparatus]

2411. MAR08312
   fucfuc132galacglcgal14acglcgalgluside heparan sulfate [cytosol] => fucfuc132galacglcgal14acglcgalgluside heparan sulfate [Golgi apparatus] Closed in the default model.

2412. MAR08314
   fucfucfucgalacglcgal14acglcgalgluside heparan sulfate [cytosol] => fucfucfucgalacglcgal14acglcgalgluside heparan sulfate [Golgi apparatus] Closed in the default model.

2413. MAR08320
   IV3Neu5Ac,III4Fuc-Lc4Cer [cytosol] <=> IV3Neu5Ac,III4Fuc-Lc4Cer [Golgi apparatus]

2414. MAR08323
   lacto-N-fucopentaosyl-III-ceramide [cytosol] => lacto-N-fucopentaosyl-III-ceramide [Golgi apparatus] Closed in the default model.

2415. MAR08328
   3,8-LD1 [cytosol] => 3,8-LD1 [Golgi apparatus] Closed in the default model.

2416. MAR08335
   III3Fuc-nLc6Cer [cytosol] => III3Fuc-nLc6Cer [Golgi apparatus] Closed in the default model.

2417. MAR08338
   VI3NeuAc-nLc6Cer [cytosol] => VI3NeuAc-nLc6Cer [Golgi apparatus] Closed in the default model.

2418. MAR08793
   PAP [Golgi apparatus] => PAP [cytosol]

2419. MAR08834
   Pi [Golgi apparatus] => Pi [cytosol]

2420. MAR08874
   IV3NeuAc,III3Fuc-nLc4Cer [cytosol] => IV3NeuAc,III3Fuc-nLc4Cer [Golgi apparatus] Closed in the default model.

2421. MAR08880
   GD1beta [cytosol] <=> GD1beta [Golgi apparatus]

2422. MAR08882
   GD1c [cytosol] <=> GD1c [Golgi apparatus]

2423. MAR08895
   GP1calpha [cytosol] <=> GP1calpha [Golgi apparatus]

2424. MAR08897
   GP1c [cytosol] => GP1c [Golgi apparatus] Closed in the default model.

2425. MAR08900
   GQ1balpha [cytosol] <=> GQ1balpha [Golgi apparatus]

2426. MAR08902
   GQ1b [cytosol] => GQ1b [Golgi apparatus] Closed in the default model.

2427. MAR08904
   GT1a [cytosol] => GT1a [Golgi apparatus] Closed in the default model.

2428. MAR08920
   mannose [Golgi apparatus] => mannose [cytosol]

2429. MAR09665
   AMP [Golgi apparatus] => AMP [cytosol] Closed in the default model.

2430. MAR09666
   phosphatidate-LD-PC pool [Golgi apparatus] => phosphatidate-LD-PC pool [cytosol] Closed in the default model.

2431. phosphatidate-LD-PC pool transport(Cytosol to Mitochondria)
   phosphatidate-LD-PC pool [cytosol] <=> phosphatidate-LD-PC pool [mitochondria]

2432. MAR09667
   n5m2masn [Golgi apparatus] <=> n5m2masn [cytosol]

2433. MAR09648
   n5m2masn [cytosol] <=> n5m2masn [extracellular]

2434. MAR09668
   glcnac-alpha-1,4-core 2 [Golgi apparatus] => glcnac-alpha-1,4-core 2 [cytosol] Closed in the default model.

2435. MAR09655
   glcnac-alpha-1,4-core 2 [cytosol] => glcnac-alpha-1,4-core 2 [extracellular] Closed in the default model.

2436. MAR09669
   core 5 [Golgi apparatus] => core 5 [cytosol] Closed in the default model.

2437. MAR09660
   core 5 [cytosol] => core 5 [extracellular] Closed in the default model.

2438. MAR09670
   core 7 [Golgi apparatus] => core 7 [cytosol] Closed in the default model.

2439. MAR09661
   core 7 [cytosol] => core 7 [extracellular] Closed in the default model.

2440. MAR09671
   core 8 [Golgi apparatus] => core 8 [cytosol] Closed in the default model.

2441. MAR09662
   core 8 [cytosol] => core 8 [extracellular] Closed in the default model.

2442. MAR07182
   G00032 [Golgi apparatus] => G00032 [extracellular]

2443. MAR07330
   G00022 [Golgi apparatus] => G00022 [extracellular]

2444. MAR07307
   (alpha-D-mannosyl)8-beta-D-mannosyl-diacetylchitobiosyl-L-asparagine (protein) [endoplasmic reticulum] => (alpha-D-mannosyl)8-beta-D-mannosyl-diacetylchitobiosyl-L-asparagine (protein) [Golgi apparatus]

2445. MAR01809
   5beta-cholestan-3alpha,7alpha,12alpha-triol [cytosol] <=> 5beta-cholestan-3alpha,7alpha,12alpha-triol [endoplasmic reticulum]

2446. MAR00730
   ceramide pool [cytosol] => ceramide pool [endoplasmic reticulum]
   Genes: VAPA or CERT1 or VAPB or CSNK1G2 or PPM1L or PRKD1
   Evidence: PMID 10856719 Closed in the default model.

2447. MAR00768
   glucosylceramide pool [cytosol] => glucosylceramide pool [endoplasmic reticulum]
   Genes: CERT1
   Evidence: PMID 10856719

2448. MAR00771
   SM pool [cytosol] => SM pool [endoplasmic reticulum] Closed in the default model.

2449. MAR00966
   5(S)-HETE [cytosol] => 5(S)-HETE [endoplasmic reticulum] Closed in the default model.

2450. MAR01143
   5-oxo-6-trans-LTB4 [cytosol] <=> 5-oxo-6-trans-LTB4 [endoplasmic reticulum]

2451. MAR01189
   5-oxo-(6E)-12-epi-LTB4 [cytosol] <=> 5-oxo-(6E)-12-epi-LTB4 [endoplasmic reticulum]

2452. MAR01240
   10,11-dihydro-20-trihydroxy-LTB4 [endoplasmic reticulum] => 10,11-dihydro-20-trihydroxy-LTB4 [cytosol] Closed in the default model.

2453. MAR01252
   20-CoA-20-oxo-LTB4 [cytosol] => 20-CoA-20-oxo-LTB4 [endoplasmic reticulum] Closed in the default model.

2454. MAR01269
   10,11-dihydro-LTB4-CoA [cytosol] => 10,11-dihydro-LTB4-CoA [endoplasmic reticulum] Closed in the default model.

2455. MAR01392, EC 1.14.99.1
   2 H+ [cytosol] + prostaglandin G1 [cytosol] <=> H2O [endoplasmic reticulum] + prostaglandin H1 [cytosol]
   Genes: PTGS2 or PTGS1

2456. MAR01937
   pregnenolone [cytosol] <=> pregnenolone [endoplasmic reticulum]

2457. MAR01998
   cortisol [cytosol] <=> cortisol [endoplasmic reticulum]

2458. MAR02039
   estrone [cytosol] <=> estrone [endoplasmic reticulum]

2459. MAR02066
   estrone-2,3-quinone [cytosol] <=> estrone-2,3-quinone [endoplasmic reticulum]

2460. MAR02081
   estrone-3,4-quinone [cytosol] <=> estrone-3,4-quinone [endoplasmic reticulum]

2461. MAR02092
   17beta-estradiol-3,4-quinone [cytosol] <=> 17beta-estradiol-3,4-quinone [endoplasmic reticulum]

2462. MAR02103
   17beta-estradiol-2,3-quinone [cytosol] <=> 17beta-estradiol-2,3-quinone [endoplasmic reticulum]

2463. MAR02554
   leukotriene B5 [cytosol] <=> leukotriene B5 [endoplasmic reticulum]

2464. MAR03953
   6-phospho-D-gluconate [cytosol] <=> 6-phospho-D-gluconate [endoplasmic reticulum]

2465. MAR04846
   AMP [cytosol] + ATP [endoplasmic reticulum] <=> AMP [endoplasmic reticulum] + ATP [cytosol]
   Evidence: PMID 14598172, 18406340, 9759482

2466. MAR04856
   glucose-6-phosphate [cytosol] <=> glucose-6-phosphate [endoplasmic reticulum]
   Genes: GPI or SLC37A4
   Evidence: PMID 11879177, 12062448

2467. MAR04876
   ribose-5-phosphate [cytosol] <=> ribose-5-phosphate [endoplasmic reticulum]

2468. MAR04877
   ribulose-5-phosphate [cytosol] => ribulose-5-phosphate [endoplasmic reticulum]
   Evidence: PMID 16756494 Closed in the default model.

2469. MAR04878
   UDP-glucose [cytosol] => UDP-glucose [endoplasmic reticulum]
   Evidence: PMID 7050120 Closed in the default model.

2470. MAR04883
   H2O [cytosol] => H2O [endoplasmic reticulum]
   Evidence: PMID 3888072, 4684694 Closed in the default model.

2471. MAR04894
   O2 [cytosol] <=> O2 [endoplasmic reticulum]

2472. MAR04906
   ADP [endoplasmic reticulum] + ATP [cytosol] => ADP [cytosol] + ATP [endoplasmic reticulum]
   Genes: NME1-NME2 or NME3 or NME4 or NME5 or NME7 or AK9 or NME6 or NME1 or NME2
   Evidence: PMID 1459, 18406340, 8132483, 14598172

2473. MAR04913
   CoA [cytosol] => CoA [endoplasmic reticulum]
   Evidence: PMID 14598172 Closed in the default model.

2474. MAR04917
   CO2 [cytosol] <=> CO2 [endoplasmic reticulum]
   Evidence: PMID 3888072, 911815

2475. MAR04941
   CMP [cytosol] <=> CMP [endoplasmic reticulum]
   Evidence: PMID 7325681

2476. MAR05012
   N-acetyl-D-mannosamine [endoplasmic reticulum] => N-acetyl-D-mannosamine [extracellular]

2477. MAR05205
   apoA1 [cytosol] => apoA1 [endoplasmic reticulum]
   Evidence: PMID 12006608

2478. MAR05245
   VLDL [endoplasmic reticulum] => VLDL [extracellular] Closed in the default model.

2479. MAR00006, EC 3.1.1.34, 3.1.1.23
   VLDL => 10385 TAG-VLDL pool + VLDL remnant  (extracellular)
   Genes: MGLL or ABHD12 or SDC1 or HSPG2 or ABHD6 or LPL or GPIHBP1 Closed in the default model.

2480. MAR00007, EC 3.1.1.34
   H2O + TAG-VLDL pool => 1,2-diacylglycerol-VLDL pool + fatty acid-VLDL pool  (extracellular)
   Genes: LPL Closed in the default model.

2481. MAR00008, EC 3.1.1.34
   1,2-diacylglycerol-VLDL pool + H2O => 1-acylglycerol-VLDL pool + fatty acid-VLDL pool  (extracellular)
   Genes: LPL Closed in the default model.

2482. MAR00009
   1-acylglycerol-VLDL pool [extracellular] => 1-acylglycerol-VLDL pool [cytosol]

2483. Triacylglycerol Transport, EC 3.1.6.2
   TAG-VLDL pool [extracellular] => TAG-VLDL pool [cytosol] Closed in the default model.

2484. Export of Triglyceride
   TAG-VLDL pool [cytosol] => TAG-VLDL pool [extracellular] Closed in the default model.

2485. TAG-VLDL pool transport (Cytosol to Endoplasmic reticulum)
   TAG-VLDL pool [cytosol] => TAG-VLDL pool [endoplasmic reticulum] Closed in the default model.

2486. MAR05241
   VLDL remnant [extracellular] => VLDL remnant [lysosome]
   Genes: LDLR

2487. MAR05342
   H+ [cytosol] + Pi [cytosol] <=> H+ [endoplasmic reticulum] + Pi [endoplasmic reticulum]
   Genes: SLC17A7 or SLC17A3
   Evidence: PMID 8691743

2488. MAR05347
   PPi [cytosol] => PPi [endoplasmic reticulum]
   Evidence: PMID 3031070, 6253473 Closed in the default model.

2489. MAR05354
   CDP-choline [cytosol] <=> CDP-choline [endoplasmic reticulum]

2490. MAR06386
   glucose-6-phosphate [cytosol] + Pi [endoplasmic reticulum] => glucose-6-phosphate [endoplasmic reticulum] + Pi [cytosol]
   Genes: SLC37A4
   Evidence: PMID 12811562 Closed in the default model.

2491. MAR06387
   Na+ [cytosol] + Pi [cytosol] => Na+ [endoplasmic reticulum] + Pi [endoplasmic reticulum]
   Evidence: PMID 17466261 Closed in the default model.

2492. MAR06388
   Pi [endoplasmic reticulum] + PPi [cytosol] => Pi [cytosol] + PPi [endoplasmic reticulum]
   Evidence: PMID 8691743 Closed in the default model.

2493. MAR06425
   alpha-tocotrienol [cytosol] => alpha-tocotrienol [endoplasmic reticulum] Closed in the default model.

2494. MAR06430
   13-carboxy-alpha-tocotrienol [endoplasmic reticulum] => 13-carboxy-alpha-tocotrienol [cytosol] Closed in the default model.

2495. MAR06431
   13-carboxy-alpha-tocotrienol [cytosol] => 13-carboxy-alpha-tocotrienol [mitochondria]

2496. MAR06445
   13-carboxy-gamma-tocotrienol [endoplasmic reticulum] => 13-carboxy-gamma-tocotrienol [cytosol] Closed in the default model.

2497. MAR06446
   13-carboxy-gamma-tocotrienol [cytosol] => 13-carboxy-gamma-tocotrienol [mitochondria]

2498. MAR06463
   gamma-tocopherol [cytosol] => gamma-tocopherol [endoplasmic reticulum] Closed in the default model.

2499. MAR06468
   13-carboxy-gamma-tocopherol [cytosol] => 13-carboxy-gamma-tocopherol [endoplasmic reticulum] Closed in the default model.

2500. MAR06475
   alpha-tocopherol [cytosol] => alpha-tocopherol [endoplasmic reticulum] Closed in the default model.

2501. MAR06480
   13-carboxy-alpha-tocopherol [endoplasmic reticulum] => 13-carboxy-alpha-tocopherol [cytosol] Closed in the default model.

2502. MAR06481
   13-carboxy-alpha-tocopherol [cytosol] => 13-carboxy-alpha-tocopherol [mitochondria]

2503. MAR07257
   dolichyl-phosphate [endoplasmic reticulum] => dolichyl-phosphate [cytosol]

2504. MAR07262
   dolichol [cytosol] => dolichol [endoplasmic reticulum] Closed in the default model.

2505. MAR07272
   dolichyl-phosphate-D-mannose [cytosol] => dolichyl-phosphate-D-mannose [endoplasmic reticulum]

2506. MAR07273
   G00006 [cytosol] => G00006 [endoplasmic reticulum]

2507. MAR07766
   SAM [cytosol] => SAM [endoplasmic reticulum] Closed in the default model.

2508. MAR07768
   SAH [cytosol] => SAH [endoplasmic reticulum] Closed in the default model.

2509. MAR07772
   NAD+ [endoplasmic reticulum] => NAD+ [cytosol]

2510. MAR07776
   NADH [cytosol] => NADH [endoplasmic reticulum]

2511. MAR07778
   NADP+ [endoplasmic reticulum] => NADP+ [cytosol] Closed in the default model.

2512. MAR07780
   NADPH [cytosol] => NADPH [endoplasmic reticulum] Closed in the default model.

2513. MAR07789
   FADH2 [cytosol] => FADH2 [endoplasmic reticulum]

2514. MAR07791
   FAD [endoplasmic reticulum] => FAD [cytosol]

2515. MAR07929
   11-deoxycortisol [cytosol] <=> 11-deoxycortisol [endoplasmic reticulum]

2516. MAR07933
   11-deoxycorticosterone [cytosol] => 11-deoxycorticosterone [endoplasmic reticulum] Closed in the default model.

2517. MAR07947
   pregnenolone sulfate [cytosol] <=> pregnenolone sulfate [endoplasmic reticulum]

2518. MAR07953
   dehydroepiandrosterone [cytosol] => dehydroepiandrosterone [endoplasmic reticulum] Closed in the default model.

2519. MAR07956
   testosterone [cytosol] => testosterone [endoplasmic reticulum] Closed in the default model.

2520. MAR07960
   6beta-hydroxytestosterone [cytosol] => 6beta-hydroxytestosterone [endoplasmic reticulum] Closed in the default model.

2521. MAR07963
   estrone-glucuronide [cytosol] <=> estrone-glucuronide [endoplasmic reticulum]

2522. MAR07966
   androsterone-glucuronide [cytosol] <=> androsterone-glucuronide [endoplasmic reticulum]

2523. MAR07969
   estradiol-17beta [cytosol] => estradiol-17beta [endoplasmic reticulum] Closed in the default model.

2524. MAR07981
   etiocholan-3alpha-ol-17-one 3-glucuronide [cytosol] <=> etiocholan-3alpha-ol-17-one 3-glucuronide [endoplasmic reticulum]

2525. MAR07983
   estriol [cytosol] <=> estriol [endoplasmic reticulum]

2526. MAR07985
   16-glucuronide-estriol [cytosol] => 16-glucuronide-estriol [endoplasmic reticulum] Closed in the default model.

2527. MAR07988
   5-alpha-dihydrotestosterone [cytosol] => 5-alpha-dihydrotestosterone [endoplasmic reticulum] Closed in the default model.

2528. MAR07989
   5alpha-dihydrotestosterone-glucuronide [cytosol] => 5alpha-dihydrotestosterone-glucuronide [endoplasmic reticulum] Closed in the default model.

2529. MAR08030
   N6,N6,N6-trimethyl-L-lysine [endoplasmic reticulum] => N6,N6,N6-trimethyl-L-lysine [cytosol]

2530. Transport of N6, N6, N6-Trimethyl-L-Lysine, Diffusion
   N6,N6,N6-trimethyl-L-lysine [cytosol] <=> N6,N6,N6-trimethyl-L-lysine [extracellular]

2531. MAR08058
   ebastine [cytosol] <=> ebastine [endoplasmic reticulum]

2532. MAR08060
   hydroxylated-ebastine [cytosol] <=> hydroxylated-ebastine [endoplasmic reticulum]

2533. MAR08234
   sphingosine-1-phosphate [cytosol] <=> sphingosine-1-phosphate [endoplasmic reticulum]

2534. MAR08236
   sphingosine [cytosol] <=> sphingosine [endoplasmic reticulum]

2535. MAR08239
   sphinganine-1-phosphate [cytosol] <=> sphinganine-1-phosphate [endoplasmic reticulum]

2536. MAR08347
   L-gulono-1,4-lactone [cytosol] => L-gulono-1,4-lactone [endoplasmic reticulum] Closed in the default model.

2537. MAR08350
   D-glucurono-6,3-lactone [cytosol] <=> D-glucurono-6,3-lactone [endoplasmic reticulum]

2538. MAR08351
   L-gulonate [endoplasmic reticulum] => L-gulonate [cytosol]

2539. MAR08358
   acetaldehyde [cytosol] <=> acetaldehyde [endoplasmic reticulum]

2540. MAR08382
   glucosaminyl-acylphosphatidylinositol [cytosol] => glucosaminyl-acylphosphatidylinositol [endoplasmic reticulum]

2541. MAR08594
   androsterone [cytosol] <=> androsterone [endoplasmic reticulum]

2542. MAR08715
   retinoyl-glucuronide [endoplasmic reticulum] => retinoyl-glucuronide [cytosol]

2543. MAR08714
   retinoyl-glucuronide [cytosol] => retinoyl-glucuronide [extracellular]

2544. MAR08716
   13-cis-retinoate [cytosol] => 13-cis-retinoate [endoplasmic reticulum]

2545. MAR08719
   13-cis-retinoyl-glucuronide [endoplasmic reticulum] => 13-cis-retinoyl-glucuronide [cytosol] Closed in the default model.

2546. MAR08718
   13-cis-retinoyl-glucuronide [cytosol] => 13-cis-retinoyl-glucuronide [extracellular]

2547. MAR08851
   testosterone glucuronide [cytosol] => testosterone glucuronide [endoplasmic reticulum] Closed in the default model.

2548. MAR08855
   thromboxane A2 [cytosol] <=> thromboxane A2 [endoplasmic reticulum]

2549. MAR08906
   4-hydroxy-17beta-estradiol [cytosol] => 4-hydroxy-17beta-estradiol [endoplasmic reticulum] Closed in the default model.

2550. MAR08919
   mannose [endoplasmic reticulum] => mannose [cytosol]

2551. MAR09625
   1,2-diacylglycerol-LD-PE pool [endoplasmic reticulum] => 1,2-diacylglycerol-LD-PE pool [cytosol]

2552. MAR09627
   LacCer pool [endoplasmic reticulum] <=> LacCer pool [cytosol]

2553. MAR09640
   LacCer pool [cytosol] <=> LacCer pool [extracellular]

2554. MAR08202
   LacCer pool [cytosol] <=> LacCer pool [lysosome]

2555. MAR08145
   LacCer pool [cytosol] <=> LacCer pool [Golgi apparatus]

2556. MAR09628
   GSSG [endoplasmic reticulum] <=> GSSG [cytosol]

2557. Oxidized Glutathione Irreversible Active Transport (Rbc)
   ATP [cytosol] + GSSG [cytosol] + H2O [cytosol] => ADP [cytosol] + GSSG [extracellular] + H+ [cytosol] + Pi [cytosol]
   Evidence: PMID 21749716 Closed in the default model.

2558. MAR09629
   gpi_sig [endoplasmic reticulum] <=> gpi_sig [cytosol]

2559. MAR09635
   gpi_sig [cytosol] <=> gpi_sig [extracellular]

2560. MAR09630
   m3gacpail_prot heparan sulfate [endoplasmic reticulum] <=> m3gacpail_prot heparan sulfate [cytosol]

2561. MAR09658
   m3gacpail_prot heparan sulfate [cytosol] <=> m3gacpail_prot heparan sulfate [extracellular]

2562. MAR09631
   mem2emgacpail_prot heparan sulfate [endoplasmic reticulum] <=> mem2emgacpail_prot heparan sulfate [cytosol]

2563. MAR09663
   mem2emgacpail_prot heparan sulfate [cytosol] <=> mem2emgacpail_prot heparan sulfate [extracellular]

2564. MAR09632
   dem2emgacpail_prot heparan sulfate [endoplasmic reticulum] <=> dem2emgacpail_prot heparan sulfate [cytosol]

2565. MAR09654
   dem2emgacpail_prot heparan sulfate [cytosol] <=> dem2emgacpail_prot heparan sulfate [extracellular]

2566. MAR09633
   dgpi_prot heparan sulfate [endoplasmic reticulum] <=> dgpi_prot heparan sulfate [cytosol]

2567. MAR09653
   dgpi_prot heparan sulfate [cytosol] <=> dgpi_prot heparan sulfate [extracellular]

2568. MAR09634
   ethanolamine-phosphate [endoplasmic reticulum] <=> ethanolamine-phosphate [cytosol]

2569. Transport of Ethanolamine Phosphate
   ethanolamine-phosphate [extracellular] <=> ethanolamine-phosphate [cytosol]

2570. MAR09716
   deoxycholoyl-CoA [endoplasmic reticulum] <=> deoxycholoyl-CoA [cytosol]

2571. MAR09724
   phosphatidate-LD-PC pool [endoplasmic reticulum] => phosphatidate-LD-PC pool [cytosol] Closed in the default model.

2572. MAR09732
   glycophosphatidylinositol-(GPI)-anchored-protein-precursor [endoplasmic reticulum] <=> glycophosphatidylinositol-(GPI)-anchored-protein-precursor [cytosol]

2573. MAR09731
   glycophosphatidylinositol-(GPI)-anchored-protein-precursor [cytosol] <=> glycophosphatidylinositol-(GPI)-anchored-protein-precursor [extracellular]

2574. 10-Formyltetrahydrofolate Mitochondrial Transport via Diffusion
   10-formyl-THF [cytosol] => 10-formyl-THF [mitochondria]
   Evidence: PMID 11375437 Closed in the default model.

2575. 5-Hydroxy-L-Tryptophan Secretion via Secretory Vesicle (ATP Driven), EC 1.13.11.52
   5-hydroxy-L-tryptophan [cytosol] + ATP [cytosol] + H2O [cytosol] => 5-hydroxy-L-tryptophan [extracellular] + ADP [cytosol] + H+ [cytosol] + Pi [cytosol]
   Genes: SLC18A1 or SLC18A2
   Evidence: PMID 12827358, 15383652 Closed in the default model.

2576. Cholesterol Precursor Intracellular Transport
   provitamin D3 [endoplasmic reticulum] => provitamin D3 [cytosol] Closed in the default model.

2577. Transport of Cholesta-5, 7-Dien-3Beta-Ol, Active Transport, EC 3.1.1.4
   ATP [cytosol] + H2O [cytosol] + provitamin D3 [cytosol] => ADP [cytosol] + H+ [cytosol] + Pi [cytosol] + provitamin D3 [extracellular] Closed in the default model.

2578. Transport of Cholesta-5, 7-Dien-3Beta-Ol, Diffusion, EC 3.1.1.4
   provitamin D3 [cytosol] <=> provitamin D3 [extracellular]

2579. Acetyl Coenzyme A Transport
   acetyl-CoA [cytosol] <=> acetyl-CoA [endoplasmic reticulum]
   Genes: SLC33A1

2580. Fatty Acid Intracellular Transport
   (7Z,10Z,13Z,16Z)-docosatetraenoyl-CoA [cytosol] <=> (7Z,10Z,13Z,16Z)-docosatetraenoyl-CoA [peroxisome]

2581. Adrenaline Secretion via Secretory Vesicle (ATP Driven)
   adrenaline [cytosol] + ATP [cytosol] + H2O [cytosol] => ADP [cytosol] + adrenaline [extracellular] + H+ [cytosol] + Pi [cytosol]
   Genes: SLC18A1 or SLC18A2
   Evidence: PMID 12827358, 15383652 Closed in the default model.

2582. V-Type ATPase, H+ Transporting, Lysosomal, EC 3.6.3.14
   ATP [cytosol] + H2O [cytosol] => ADP [cytosol] + H+ [lysosome] + Pi [cytosol]
   Genes: ((ATP6V0A4 and ATP6V0E1 and ATP6V0B and ATP6V0D2 and ATP6V0C) or (ATP6V0E1 and ATP6V0B and ATP6V0D2 and ATP6V0A2 and ATP6V0C) or (ATP6V0A4 and ATP6V0E1 and ATP6V0B and ATP6V0D1 and ATP6V0C) or (ATP6V0A1 and ATP6V0E1 and ATP6V0B and ATP6V0D2 and ATP6V0C) or (ATP6V0A1 and ATP6V0E1 and ATP6V0B and ATP6V0D1 and ATP6V0C) or (TCIRG1 and ATP6V0E1 and ATP6V0B and ATP6V0D1 and ATP6V0C) or (ATP6V0E1 and ATP6V0B and ATP6V0D1 and ATP6V0A2 and ATP6V0C) or (TCIRG1 and ATP6V0E1 and ATP6V0B and ATP6V0D2 and ATP6V0C)) and ((ATP6V1H and ATP6V1D and ATP6V1A and ATP6V1F and ATP6V1G1 and ATP6V1B2 and ATP6V1C1 and ATP6V1E2) or (ATP6V1H and ATP6V1D and ATP6V1A and ATP6V1B1 and ATP6V1F and ATP6V1G1 and ATP6V1C1 and ATP6V1E2) or (ATP6V1H and ATP6V1D and ATP6V1A and ATP6V1F and ATP6V1G1 and ATP6V1C2 and ATP6V1B2 and ATP6V1E2) or (ATP6V1H and ATP6V1D and ATP6V1A and ATP6V1F and ATP6V1E1 and ATP6V1G1 and ATP6V1B2 and ATP6V1C1) or (ATP6V1H and ATP6V1D and ATP6V1A and ATP6V1B1 and ATP6V1F and ATP6V1E1 and ATP6V1G1 and ATP6V1C1) or (ATP6V1H and ATP6V1D and ATP6V1A and ATP6V1F and ATP6V1B2 and ATP6V1C1 and ATP6V1G2 and ATP6V1E2) or (ATP6V1H and ATP6V1D and ATP6V1A and ATP6V1F and ATP6V1C2 and ATP6V1B2 and ATP6V1G2 and ATP6V1E2) or (ATP6V1H and ATP6V1D and ATP6V1A and ATP6V1F and ATP6V1E1 and ATP6V1B2 and ATP6V1C1 and ATP6V1G2) or (ATP6V1H and ATP6V1D and ATP6V1A and ATP6V1B1 and ATP6V1F and ATP6V1E1 and ATP6V1G3 and ATP6V1C1) or (ATP6V1H and ATP6V1D and ATP6V1A and ATP6V1F and ATP6V1C2 and ATP6V1B2 and ATP6V1G3 and ATP6V1E2) or (ATP6V1H and ATP6V1D and ATP6V1A and ATP6V1B1 and ATP6V1F and ATP6V1E1 and ATP6V1C2 and ATP6V1G2) or (ATP6V1H and ATP6V1D and ATP6V1A and ATP6V1B1 and ATP6V1F and ATP6V1C2 and ATP6V1G2 and ATP6V1E2) or (ATP6V1H and ATP6V1D and ATP6V1A and ATP6V1B1 and ATP6V1F and ATP6V1E1 and ATP6V1C1 and ATP6V1G2) or (ATP6V1H and ATP6V1D and ATP6V1A and ATP6V1F and ATP6V1B2 and ATP6V1G3 and ATP6V1C1 and ATP6V1E2) or (ATP6V1H and ATP6V1D and ATP6V1A and ATP6V1F and ATP6V1E1 and ATP6V1B2 and ATP6V1G3 and ATP6V1C1) or (ATP6V1H and ATP6V1D and ATP6V1A and ATP6V1B1 and ATP6V1F and ATP6V1C1 and ATP6V1G2 and ATP6V1E2) or (ATP6V1H and ATP6V1D and ATP6V1A and ATP6V1B1 and ATP6V1F and ATP6V1G3 and ATP6V1C1 and ATP6V1E2) or (ATP6V1H and ATP6V1D and ATP6V1A and ATP6V1F and ATP6V1E1 and ATP6V1C2 and ATP6V1B2 and ATP6V1G3) or (ATP6V1H and ATP6V1D and ATP6V1A and ATP6V1F and ATP6V1E1 and ATP6V1C2 and ATP6V1B2 and ATP6V1G2) or (ATP6V1H and ATP6V1D and ATP6V1A and ATP6V1B1 and ATP6V1F and ATP6V1E1 and ATP6V1C2 and ATP6V1G3) or (ATP6V1H and ATP6V1D and ATP6V1A and ATP6V1B1 and ATP6V1F and ATP6V1C2 and ATP6V1G3 and ATP6V1E2) or (ATP6V1H and ATP6V1D and ATP6V1A and ATP6V1B1 and ATP6V1F and ATP6V1G1 and ATP6V1C2 and ATP6V1E2) or (ATP6V1H and ATP6V1D and ATP6V1A and ATP6V1B1 and ATP6V1F and ATP6V1E1 and ATP6V1G1 and ATP6V1C2) or (ATP6V1H and ATP6V1D and ATP6V1A and ATP6V1F and ATP6V1E1 and ATP6V1G1 and ATP6V1C2 and ATP6V1B2))
   Evidence: PMID 10224039, 12628346

2583. Benzoate Transport (Diffusion), EC 3.5.1.6
   benzoate [extracellular] <=> benzoate [cytosol]

2584. Benzene Transporter, Endoplasmic Reticulum
   benzoate [cytosol] => benzoate [endoplasmic reticulum] Closed in the default model.

2585. Intracellular Transport of Benzoate
   benzoate [cytosol] => benzoate [mitochondria] Closed in the default model.

2586. Intracellular Transport, EC 1.1.1.197
   CDP-diacylglycerol-LD-PI pool [cytosol] => CDP-diacylglycerol-LD-PI pool [mitochondria] Closed in the default model.

2587. Fatty Acid Intracellular Transport
   (7Z,10Z,13Z,16Z,19Z)-docosapentaenoyl-CoA [cytosol] => (7Z,10Z,13Z,16Z,19Z)-docosapentaenoyl-CoA [peroxisome] Closed in the default model.

2588. Crmp Hs Transport, EC 2.7.7.15
   ceramide-1P pool [cytosol] => ceramide-1P pool [extracellular]
   Evidence: PMID 15585321 Closed in the default model.

2589. Carnitine Transport Peroxisome to Mitochondria
   4,8-dimethylnonanoylcarnitine [peroxisome] => 4,8-dimethylnonanoylcarnitine [mitochondria]
   Evidence: PMID 12814641, 15464416 Closed in the default model.

2590. Bile Acid Intracellular Transport, EC 1.14.19.1
   glycochenodeoxycholate [peroxisome] <=> glycochenodeoxycholate [cytosol]

2591. MAR01859
   glycochenodeoxycholate [cytosol] + lepidimoide [cytosol] => glycochenodeoxycholate [extracellular] + lepidimoide [extracellular] Closed in the default model.

2592. Bile Acid Intracellular Transport, EC 1.14.19.1
   glycochenodeoxycholate [extracellular] <=> glycochenodeoxycholate [cytosol]

2593. Dihydrofolate Reversible Mitochondrial Transport, EC 2.8.2.2
   dihydrofolate [cytosol] <=> dihydrofolate [mitochondria]
   Evidence: PMID 11375437

2594. Lipid, Flip-Flop Intracellular Transport, EC 6.3.2.17
   farnesyl-PP [peroxisome] => farnesyl-PP [cytosol]
   Evidence: PMID 12840657 Closed in the default model.

2595. Transport of Farnesyl Diphosphate into the Endoplasmic Reticulum
   farnesyl-PP [cytosol] <=> farnesyl-PP [endoplasmic reticulum]

2596. Lipid, Flip-Flop Intracellular Transport, EC 6.3.2.17
   farnesyl-PP [peroxisome] <=> farnesyl-PP [endoplasmic reticulum]
   Evidence: PMID 12121718, 12840657, 14713247

2597. Blood Group Intracellular Transport
   Ley Glycolipid [extracellular] => Ley Glycolipid [cytosol] Closed in the default model.

2598. Blood Group Intracellular Transport
   Ley Glycolipid [Golgi apparatus] => Ley Glycolipid [cytosol] Closed in the default model.

2599. Blood Group Intracellular Transport
   Leb Glycolipid [extracellular] <=> Leb Glycolipid [cytosol]

2600. Blood Group Intracellular Transport, EC 3.2.1.51
   Leb Glycolipid [Golgi apparatus] <=> Leb Glycolipid [cytosol]

2601. Transport of Galactosyl Glucosyl Ceramide, EC 3.2.1.23
   Galactosyl Glucosyl Ceramide [cytosol] <=> Galactosyl Glucosyl Ceramide [Golgi apparatus]

2602. Transport of Galactosyl Glucosyl Ceramide, EC 3.2.1.23
   Galactosyl Glucosyl Ceramide [cytosol] <=> Galactosyl Glucosyl Ceramide [lysosome]

2603. Bile Acid Intracellular Transport
   glycocholate [peroxisome] => glycocholate [cytosol] Closed in the default model.

2604. MAR01852
   glycocholate [cytosol] + lepidimoide [cytosol] => glycocholate [extracellular] + lepidimoide [extracellular]
   Genes: SLC10A1
   Evidence: PMID 15975683 Closed in the default model.

2605. MAR08879
   glycocholate [extracellular] + HCO3- [cytosol] => glycocholate [cytosol] + HCO3- [extracellular]
   Genes: SLCO1A2 or SLCO1B3 or SLCO1B1 Closed in the default model.

2606. Bile Acid Intracellular Transport, EC 2.4.1.88
   glycocholate [extracellular] => glycocholate [cytosol] Closed in the default model.

2607. Transport of Guanosine-5'-Diphosphate, EC 2.1.2.10
   GDP [cytosol] <=> GDP [Golgi apparatus]

2608. Secretion of L-Glycerate, EC 1.2.3.5
   (S)-Glycerate [cytosol] => (S)-Glycerate [extracellular]
   Evidence: PMID 9604805

2609. Transport of Trans-Hexadec-2-Enoyl Coenzyme A
   (2E)-hexadecenoyl-CoA [cytosol] => (2E)-hexadecenoyl-CoA [peroxisome] Closed in the default model.

2610. H+/K+ Gastric/Non-Gastric P-ATPase And ABC ATPase, EC 3.6.3.10
   ATP [cytosol] + H2O [cytosol] + K+ [extracellular] => ADP [cytosol] + H+ [extracellular] + K+ [cytosol] + Pi [cytosol]
   Genes: ATP4A and ATP4B
   Evidence: PMID 2160952, 7900835 Closed in the default model.

2611. Hydroxymethylglutaryl Coenzyme A Reversible Peroxisomal Transport
   HMG-CoA [cytosol] => HMG-CoA [peroxisome]
   Evidence: PMID 14713247 Closed in the default model.

2612. H Transporter, Endoplasmic Reticulum
   H+ [cytosol] => H+ [endoplasmic reticulum] Closed in the default model.

2613. H Transporter, Peroxisome
   H+ [cytosol] <=> H+ [peroxisome]

2614. Lactose Transport from Golgi to Extracellular (Via Vesicle), EC 1.14.13.9
   lactose [Golgi apparatus] => lactose [extracellular]

2615. Transport of Lipoate  via Sodium Symport
   ATP [cytosol] + H2O [cytosol] + lipoic acid [extracellular] + Na+ [extracellular] => ADP [cytosol] + H+ [cytosol] + lipoic acid [cytosol] + Na+ [cytosol] + Pi [cytosol]
   Genes: SLC5A6
   Evidence: PMID 10329687, 10334869, 12646417, 15561972, 9516450 Closed in the default model.

2616. Lysophosphatidylcholine Transport
   2-lysolecithin pool [extracellular] => 2-lysolecithin pool [cytosol]
   Evidence: PMID 9430701 Closed in the default model.

2617. Monoacylglycerol 2 Transport, EC 1.2.1.5
   1-acylglycerol-3P pool [extracellular] => 1-acylglycerol-3P pool [cytosol]
   Evidence: PMID 10344773 Closed in the default model.

2618. Sodium Transport (Uniport)
   Na+ [extracellular] => Na+ [cytosol]
   Genes: SLC5A1 or SLC5A5 or SLC5A3
   Evidence: PMID 10893432, 11024018, 11034615, 12679487, 12748858, 1372904, 15546855, 2490366, 7537337, 7789985, 8063771, 8559252, 8806637, 9341168 Closed in the default model.

2619. Sodium/Ammonium Proton Antiporter
   Na+ [cytosol] + NH4+ [extracellular] => Na+ [extracellular] + NH4+ [cytosol]
   Genes: SLC9A3 or SLC9A1 or SLC9A2
   Evidence: PMID 10444453, 12845533, 2536298, 2581505, 7631746, 8199403, 8595899 Closed in the default model.

2620. Transport of Ammonium ion via Proton Antiport, EC 2.7.4.6
   H+ [extracellular] + NH4+ [cytosol] => H+ [cytosol] + NH4+ [extracellular]
   Genes: RHAG or RHBG
   Evidence: PMID 10444453, 11024028, 12920597, 1417776, 14966114, 15284342, 8595899 Closed in the default model.

2621. Fatty Acid Intracellular Transport
   octanoyl-CoA [cytosol] <=> octanoyl-CoA [peroxisome]

2622. Oxalate Transport Out of Peroxisome, EC 4.1.1.23
   oxalate [peroxisome] => oxalate [cytosol]
   Evidence: PMID 15240345 Closed in the default model.

2623. Phosphatidate Transport, Nuclear
   phosphatidate-LD-TAG pool [cytosol] <=> phosphatidate-LD-TAG pool [nucleus]

2624. Phosphatidylcholine Flippase, EC 3.6.3.1
   ATP [cytosol] + H2O [cytosol] + PC-LD pool [mitochondria] => ADP [cytosol] + H+ [cytosol] + PC-LD pool [cytosol] + Pi [cytosol]
   Genes: ATP10A
   Evidence: PMID 10856717, 11353404

2625. MAR00476
   ATP [cytosol] + H2O [cytosol] + PC-LD pool [cytosol] => ADP [cytosol] + H+ [cytosol] + PC-LD pool [extracellular] + Pi [cytosol]
   Genes: ABCB4 or ABCA1
   Evidence: PMID 16858612 Closed in the default model.

2626. MAR00734
   PC-LD pool [cytosol] <=> PC-LD pool [Golgi apparatus]

2627. Transport of Phosphatidylcholine
   PC-LD pool [cytosol] => PC-LD pool [extracellular] Closed in the default model.

2628. Phosphatidylcholine Scramblase
   PC-LD pool [cytosol] <=> PC-LD pool [nucleus]

2629. Fatty Acid Transport via Diffusion, EC 1.14.99.1
   Phytanate [extracellular] <=> Phytanate [cytosol]

2630. Phosphate Transport, Endoplasmic Reticulum
   Pi [endoplasmic reticulum] => Pi [cytosol]
   Genes: SLC37A4
   Evidence: PMID 11879177 Closed in the default model.

2631. Phosphate Transporter, Peroxisome, EC 2.4.1.198
   Pi [cytosol] <=> Pi [peroxisome]

2632. Transport of Pristanal, Peroxisomal
   2(S)-pristanal [peroxisome] <=> 2(S)-pristanal [cytosol]

2633. Transport of Pristanic Acid, Peroxisomal, EC 1.13.11.27
   pristanic acid [peroxisome] <=> pristanic acid [cytosol]

2634. Transport (ATP-Dependent) into Extracellular Space
   ATP [cytosol] + H2O [cytosol] + pristanic acid [cytosol] => ADP [cytosol] + H+ [cytosol] + Pi [cytosol] + pristanic acid [extracellular]
   Evidence: PMID 9831619, 5555776, 23104810